Benzoate degradation in Acinetobacter parvus DSM 16617 = CIP 108168
Subsystem of 981333.9 (emmamglass/ProbioticsAndWomensHealth), a genome-scale metabolic model of Acinetobacter parvus DSM 16617 = CIP 108168. It holds 9 reactions and 9 genes.
The model file names no subsystems; reactions are grouped by the subsystem or pathway that their identifiers have in BiGG, VMH, KEGG or MetaCyc, so a group may be only a fragment of its pathway.
Identifiers like ajn:BVL33_15885 are KEGG genes, often of other species, which seem to stand in for this genome's matching genes.

1. 3-hydroxypimeloyl-CoA:NAD+ oxidoreductase, EC 1.1.1.259
   3-Hydroxypimelyl-CoA + NAD <-> 3-Ketopimelyl-CoA + NADH + H+  (cytosol)
   Genes: ajn:BVL33_15885 or ahl:AHTJS_03190

2. dicarboxylate 3oxoacyl-coa thiolase (c7:0), EC 2.3.1.-
   CoA + 3-Ketopimelyl-CoA <-> Acetyl-CoA + Glutaryl-CoA  (cytosol)
   Genes: ajn:BVL33_15890

3. 4-Carboxymethylbut-3-en-4-olide enol-lactonohydrolase, EC 3.1.1.24
   3-oxoadipate-enol-lactone + H2O <-> 3-Oxoadipate + H+  (cytosol)
   Genes: pgq:FK545_10920 or samy:DB32_006170

4. benzoate 1,2-dioxygenase, EC 1.14.12.10
   Benzoate + NADH + O2 + H+ -> cis-1,2-dihydroxybenzoate + NAD  (cytosol)
   Genes: buf:D8682_03280

5. rxn03898, EC 1.14.12.10
   NADPH + O2 + H+ + Benzoate -> NADP + cis-1,2-dihydroxybenzoate  (cytosol)
   Genes: buf:D8682_03280

6. (S)-3-Hydroxybutanoyl-CoA:NADP+ oxidoreductase, EC 1.1.1.157
   NADPH + H+ + Acetoacetyl-CoA <-> NADP + (S)-3-Hydroxybutyryl-CoA  (cytosol)
   Genes: mos:AXE82_04700

7. 4-Hydroxy-4-Methyl-2-Oxoglutarate Pyruvate-Lyase (Pyruvate-Forming), EC 4.1.3.17
   Parapyruvate <-> 2 Pyruvate  (cytosol)
   Genes: mll:B1R94_23490

8. 4-Carboxy-4-Hydroxy-2-Oxoadipate Oxaloacetate-Lyase (Pyruvate-Forming), EC 4.1.3.17
   4-Carboxy-4-hydroxy-2-oxoadipate <-> Pyruvate + Oxaloacetate  (cytosol)
   Genes: mll:B1R94_23490

9. 4-oxalocrotonate tautomerase, EC 5.3.2.-, 5.3.2.6
   2-Hydroxymuconate <-> 4-Oxalocrotonate  (cytosol)
   Genes: chro:CXB49_03850

Genes: ajn:BVL33_15885, ahl:AHTJS_03190, pgq:FK545_10920, samy:DB32_006170, buf:D8682_03280, mos:AXE82_04700, ajn:BVL33_15890, mll:B1R94_23490, chro:CXB49_03850